KBase model GCF_000165505.1: Transport, extracellular
Organism: Ilyobacter polytropus DSM 2926
4 reactions and 4 genes.
The model file names no subsystems; reactions are grouped by the subsystem or pathway that their identifiers have in BiGG, VMH, KEGG or MetaCyc, so a group may be only a fragment of its pathway.

reaction | equation | compartment | EC | gene rule | PMID
Na+/Proline-L symporter | L-Proline [extracellular space] + Na+ [extracellular space] ⇌ L-Proline [cytosol] + Na+ [cytosol] | several | - | ILYOP_RS01370 | -
L-lactate reversible transport via proton symport | H+ [extracellular space] + L-Lactate [extracellular space] ⇌ H+ [cytosol] + L-Lactate [cytosol] | several | - | ILYOP_RS04990 | -
phosphate transport in/out via three Na+ symporter | Phosphate [extracellular space] + 3 Na+ [extracellular space] ⇌ Phosphate [cytosol] + 3 Na+ [cytosol] | several | 2.A.58.-.- | ILYOP_RS06745 and ILYOP_RS14245 | -
calcium transport in/out via proton antiporter | Ca2+ [extracellular space] + H+ [cytosol] → Ca2+ [cytosol] + H+ [extracellular space] | several | 2.A.19.-.- | - | -

Genes: ILYOP_RS01370, ILYOP_RS04990, ILYOP_RS06745, ILYOP_RS14245